Nitrogen metabolism in Prevotella salivae DSM 15606
Subsystem of EMBL GEMs Prevotella salivae DSM 15606, a genome-scale metabolic model of Prevotella salivae DSM 15606. It holds 5 reactions and 3 genes.
The model file names no subsystems; reactions are grouped by the subsystem or pathway that their identifiers have in BiGG, VMH, KEGG or MetaCyc, so a group may be only a fragment of its pathway.

reaction | equation | compartment | EC | gene rule | PMID
Agmatine deaminase | Agmatine + H2O -> H+ + Ammonium + N-Carbamoylputrescine | cytosol | 3.5.3.12 | WP_007135843.1 | -
N-carbamoylputrescine amidohydrolase | 2 H+ + 2 H2O + N-Carbamoylputrescine -> Bicarbonate + Ammonium + Putrescine | cytosol | - | WP_007135842.1 | -
Allantoinase | Allantoin + H2O -> Allantoate + H+ | cytosol | 3.5.2.5 | WP_007135496.1 | -
Nitrite Reductase (Menaquinole-8, periplasm) | 3 Menaquinol 8 [cytosol] + 2 H+ [periplasm] + Nitrite [periplasm] -> 3 Menaquinone 8 [cytosol] + 2 H2O [periplasm] + Ammonium [periplasm] | several | - | - | -
Ureidoglycolate hydrolase | 2 H+ + H2O + (-)-Ureidoglycolate -> CO2 + Glyoxylate + 2 Ammonium | cytosol | 3.5.3.19 | - | -